AGORA2 Streptococcus agalactiae STIR CD 26: Reactions with no subsystem
Organism: Streptococcus agalactiae STIR CD 26
14 reactions and 19 genes.

1. ATP synthase (four protons for one ATP) (ATPS4), EC 3.6.3.14
   ADP [cytosol] + 4 proton [extracellular space] + hydrogenphosphate [cytosol] => ATP [cytosol] + Water [cytosol] + 3 proton [cytosol]
   Genes: SAG0130_RS112575 and unknown genes and SAG0130_RS112570 and unknown gene and SAG0130_RS112580 and unknown gene and (WP_000068054.1 or SAG0130_RS112565) and SAG0130_RS112585
   MetaNetX MNXR81785

2. cytochrome oxidase bd (ubiquinol-8: 2 protons) (CYTBD), EC 1.10.3.14
   2 proton [cytosol] + 0.5 O2 [cytosol] + Ubiquinol-8 [cytosol] => Water [cytosol] + 2 proton [extracellular space] + Ubiquinone-8 [cytosol]
   Genes: 1154854.3.1438.peg or 1154854.3.1439.peg
   MetaNetX MNXR55178

3. flavin reductase (NAD) (FLVRx), EC 1.5.1.36, 1.5.1.41
   proton + Nicotinamide adenine dinucleotide - reduced + Riboflavin => Nicotinamide adenine dinucleotide + Reduced riboflavin  (cytosol)
   Genes: SAG0130_RS116810
   MetaNetX MNXR82867

4. ferredoxin oxidoreductase (FRDOr), EC 1.18.1.2
   Reduced ferredoxin + Nicotinamide adenine dinucleotide phosphate <=> Oxidized ferredoxin + proton + Nicotinamide adenine dinucleotide phosphate - reduced  (cytosol)
   Genes: WP_001044158.1
   MetaNetX MNXR2293

5. hydrogenase (ubiquinone-8: 2 protons) (HYD1), EC 1.12.99.6
   Hydrogen [cytosol] + 2 proton [cytosol] + Ubiquinone-8 [cytosol] => 2 proton [extracellular space] + Ubiquinol-8 [cytosol]
   Genes: unknown genes and (WP_000151500.1 or SAG0130_RS113490) and unknown genes
   MetaNetX MNXR69266

6. NADH dehydrogenase (ubiquinone-8 ) (NADH5), EC 1.6.5.3
   proton + Nicotinamide adenine dinucleotide - reduced + Ubiquinone-8 => Nicotinamide adenine dinucleotide + Ubiquinol-8  (cytosol)
   Genes: WP_000659009.1 or SAG0130_RS113070 or QOR44_RS02615 or SAG0130_RS113495
   MetaNetX MNXR83430

7. NADH dehydrogenase (ubiquinone-8 & 3.5 protons) (NADH6), EC 1.6.5.3
   4.5 proton [cytosol] + Nicotinamide adenine dinucleotide - reduced [cytosol] + Ubiquinone-8 [cytosol] => 3.5 proton [extracellular space] + Nicotinamide adenine dinucleotide [cytosol] + Ubiquinol-8 [cytosol]
   Genes: nox or WP_000137253.1
   MetaNetX MNXR83431

8. NADH dehydrogenase (demethylmenaquinone-8 & 2.8 protons) (NADH8), EC 1.6.5.3
   2-Demethylmenaquinone 8 [cytosol] + 3.8 proton [cytosol] + Nicotinamide adenine dinucleotide - reduced [cytosol] => 2-Demethylmenaquinol 8 [cytosol] + 2.8 proton [extracellular space] + Nicotinamide adenine dinucleotide [cytosol]
   Genes: nox or WP_000137253.1
   MetaNetX MNXR69517

9. NADH dehydrogenase (demethylmenaquinone-8 & 0 protons) (NADH9), EC 1.6.5.3
   2-Demethylmenaquinone 8 + proton + Nicotinamide adenine dinucleotide - reduced => 2-Demethylmenaquinol 8 + Nicotinamide adenine dinucleotide  (cytosol)
   Genes: SAG0130_RS113495 or QOR44_RS02615 or SAG0130_RS113070 or WP_000659009.1
   MetaNetX MNXR26765

10. sn-glycerol 3-phosphate:quinone oxidoreductase (SNG3PQOR)
   Glycerol 3-phosphate + Chinone <=> Dihydroxyacetone phosphate + Hydroquinone  (cytosol)
   Genes: WP_000166104.1

11. cytochrome oxidase bd (menaquinol-8: 2 protons) (CYTBD2), EC 1.10.3.12
   2 proton [cytosol] + Menaquinol 8 [cytosol] + 0.5 O2 [cytosol] => Water [cytosol] + 2 proton [extracellular space] + Menaquinone 8 [cytosol]
   Genes: 1154854.3.1438.peg or 1154854.3.1439.peg
   MetaNetX MNXR68616

12. NADH dehydrogenase (menaquinone-8 & 0 protons) (NADH10), EC 1.6.5.3
   proton + Menaquinone 8 + Nicotinamide adenine dinucleotide - reduced => Menaquinol 8 + Nicotinamide adenine dinucleotide  (cytosol)
   Genes: QOR44_RS02615 or SAG0130_RS113495 or SAG0130_RS113070 or WP_000659009.1
   MetaNetX MNXR83428

13. NADH dehydrogenase (menaquinone-8 & 2 protons) (NADH7), EC 1.6.5.3
   3 proton [cytosol] + Menaquinone 8 [cytosol] + Nicotinamide adenine dinucleotide - reduced [cytosol] => 2 proton [extracellular space] + Menaquinol 8 [cytosol] + Nicotinamide adenine dinucleotide [cytosol]
   Genes: nox or WP_000137253.1
   MetaNetX MNXR69516

14. bio1
   0.0079397 10-Formyltetrahydrofolate + 0.0079397 2-Demethylmenaquinone 8 + 0.0079397 5-Methyltetrahydrofolate + 0.0079397 acyl carrier protein + 0.0018061 Peptidoglycan polymer (n subunits) + 0.0079397 Adenosylcobalamin + 0.0018061 Anteisoheptadecanoyllipoteichoic acid (n=24), linked, unsubstituted + 0.0018061 Anteisoheptadecanoyllipoteichoic acid (n=24), linked, N-acetyl-D-glucosamine + 0.0018061 Anteisoheptadecanoyllipoteichoic acid (n=24), linked, D-alanine substituted + 0.0018061 Anteisoheptadecanoyllipoteichoic acid (n=24), linked, glucose substituted + 0.26756 L-alanine + 0.0079397 S-Adenosyl-L-methionine + 0.1934 L-arginine + 0.14833 L-asparagine + 0.14833 L-aspartate + 41.2914 ATP + 0.0079397 calcium(2+) + 0.0079397 Chloride + 0.0085871 cardiolipin (tetraoctadecanoyl, n-C18:0) + 0.0085871 cardiolipin (14-methyl-hexadecanoyl, anteiso-C17) + 0.0085871 cardiolipin (15-methyl-hexadecanoyl, iso-C17) + 0.0079397 Coenzyme A + 0.0079397 Co2+ + 0.026124 CTP + 0.0079397 Cu2+ + 0.056954 L-cysteine + 0.01739 dATP + 0.0094877 dCTP + 0.0094877 dGTP + DNA replication + 0.01739 dTTP + 0.0079397 Flavin adenine dinucleotide oxidized + 0.0079397 Fe2+ + 0.0079397 Fe3+ + 0.261 L-glutamine + 0.261 L-glutamate + 0.40933 Glycine + 0.0018061 glycerol teichoic acid (n=45), linked, unsubstituted + 0.0018061 glycerol teichoic acid (n=45), linked, D-ala substituted + 0.0018061 glycerol teichoic acid (n=45), linked, glucose substituted + 0.0079397 Reduced glutathione + 0.042403 GTP + 41.257 proton + 0.081948 L-histidine + 0.0018061 Isoheptadecanoyllipoteichoic acid (n=24), linked, unsubstituted + 0.0018061 Isoheptadecanoyllipoteichoic acid (n=24), linked, N-acetyl-D-glucosamine + 0.0018061 Isoheptadecanoyllipoteichoic acid (n=24), linked, D-alanine substituted + 0.0018061 Isoheptadecanoyllipoteichoic acid (n=24), linked, glucose substituted + 0.27043 L-isoleucine + 0.0079397 potassium + 0.34746 L-leucine + 0.3237 L-lysine + 0.1135 L-methionine + 0.0079397 magnesium + 0.0079397 Mn2+ + 0.0079397 Menaquinone 8 + 0.0079397 Nicotinamide adenine dinucleotide + 0.0079397 Nicotinamide adenine dinucleotide phosphate + 0.0085871 phosphatidylethanolamine (dioctadecanoyl, n-C18:0) + 0.0085871 Phosphatidylethanolamine (14-methyl-hexadecanoyl, anteiso-C17) + 0.0085871 Phosphatidylethanolamine (15-methyl-hexadecanoyl, iso-C17) + 0.0085871 Phosphatidylglycerol (dioctadecanoyl, n-C18:0) + 0.0085871 Phosphatidylglycerol (14-methyl-hexadecanoyl, anteiso-C17) + 0.0085871 Phosphatidylglycerol (15-methyl-hexadecanoyl, iso-C17) + 0.17619 L-phenylalanine + 0.0079397 Protoheme + 0.16103 L-proline + Protein biosynthesis + 0.0079397 Putrescine + 0.0079397 Pyridoxal 5-phosphate + 0.0079397 Ubiquinone-8 + 0.0079397 Riboflavin + RNA transcription + 0.21675 L-serine + 0.0079397 Siroheme + 0.0079397 sulfate + 0.0079397 Spermidine + 0.0018061 Stearoyllipoteichoic acid (n=24), linked, unsubstituted + 0.0018061 Stearoyllipoteichoic acid (n=24), linked, N-acetyl-D-glucosamine + 0.0018061 Stearoyllipoteichoic acid (n=24), linked, D-alanine substituted + 0.0018061 Stearoyllipoteichoic acid (n=24), linked, glucose substituted + 0.0018061 minor teichoic acid (acetylgalactosamine glucose phosphate, n=30) + 0.0079397 5,6,7,8-Tetrahydrofolate + 0.0079397 Thiamine diphosphate + 0.18684 L-threonine + 0.054496 L-tryptophan + 0.11104 L-tyrosine + 0.0018061 Undecaprenyl diphosphate + 0.028225 UTP + 0.30772 L-valine + 0.0079397 Zinc => 0.0072242 Peptidoglycan polymer (n-1 subunits) + 41.257 ADP + 0.0079397 apoprotein + Produced biomass + 0.0079397 Cobinamide + 0.0079397 5,6-Dimethylbenzimidazole + 45.354 Water + 41.2491 hydrogenphosphate + 0.1849 Diphosphate  (cytosol)